AGORA2 Streptococcus pneumoniae 459 5: Nucleotide interconversion
Organism: Streptococcus pneumoniae 459 5
54 reactions and 25 genes.

1. Adenylate Kinase, EC 2.7.4.3
   AMP + ATP <-> 2 ADP  (cytosol)
   Genes: 497980.3.205_17.peg

2. adenylate kinase (Inorganic triphosphate), EC 2.7.4.3
   AMP + triphosphate(5-) <-> ADP + Diphosphate  (cytosol)
   Genes: CGSSP4595_RS04215

3. Adentylate Kinase (GTP), EC 2.7.4.10, 2.7.4.4
   AMP + GTP <-> ADP + GDP  (cytosol)
   Genes: 497980.3.205_17.peg

4. Adenylate Cyclase, EC 4.6.1.1
   ATP -> 3,5-cyclic AMP(1-) + Diphosphate  (cytosol)
   Genes: CGSSP4595_RS08070 or CGSSP4595_RS08070

5. ADPribose Diphosphatase, EC 3.6.1.13
   ADPribose + H2O -> AMP + 2 H+ + alpha-D-Ribose 5-phosphate  (cytosol)
   Genes: CGSSP4595_RS07555

6. 3, 5-Bisphosphate Nucleotidase, EC 3.1.3.7, 3.1.3.97
   H2O + adenosine 3,5-bismonophosphate(4-) -> AMP + phosphate  (cytosol)

7. ATPcytidine 5-Phosphotransferase, EC 2.7.1.213, 2.7.1.48
   ATP + Cytidine -> ADP + CMP + H+  (cytosol)
   Genes: CGSSP4595_RS08490

8. cytidine kinase (GTP), EC 2.7.1.213, 2.7.1.48
   Cytidine + GTP -> CMP + GDP + H+  (cytosol)
   Genes: CGSSP4595_RS08490

9. Cytidylate Kinase (CMP), EC 2.7.4.14, 2.7.4.25
   ATP + CMP <-> ADP + CDP  (cytosol)
   Genes: CGSSP4595_RS10855

10. adenylate kinase (CTP)
   AMP + CTP <-> ADP + CDP  (cytosol)
   Genes: 497980.3.205_17.peg

11. Nucleoside-Diphosphate Kinase (ATP:CDP), EC 2.7.4.6
   ATP + CDP <-> ADP + CTP  (cytosol)
   Genes: CGSSP4595_RS12605

12. ribonucleoside-triphosphate reductase (CTP), EC 1.17.4.2
   CTP + Reduced thioredoxin -> dCTP + H2O + Oxidized thioredoxin  (cytosol)
   Genes: CGSSP4595_RS04080

13. adenylate kinase (dCTP)
   AMP + dCTP <-> ADP + dCDP  (cytosol)
   Genes: 497980.3.205_17.peg

14. Cytidylate Kinase (dCMP), EC 2.7.4.13, 2.7.4.14, 2.7.4.25
   ATP + dCMP <-> ADP + dCDP  (cytosol)
   Genes: CGSSP4595_RS10855

15. Nucleoside-Diphosphate Kinase (ATP:dCDP), EC 2.7.4.6
   ATP + dCDP <-> ADP + dCTP  (cytosol)
   Genes: CGSSP4595_RS12605

16. Ribonucleoside-Diphosphate Reductase (CDP), EC 1.17.4.1
   CDP + Reduced thioredoxin -> dCDP + H2O + Oxidized thioredoxin  (cytosol)
   Genes: CGSSP4595_RS03945 and CGSSP4595_RS08370 and CGSSP4595_RS08375

17. Deoxyguanylate Kinase (dGMP:ATP), EC 2.7.4.12, 2.7.4.13, 2.7.4.8
   ATP + dGMP <-> ADP + dGDP  (cytosol)
   Genes: CGSSP4595_RS11470

18. adenylate kinase (dGTP)
   AMP + dGTP <-> ADP + dGDP  (cytosol)
   Genes: 497980.3.205_17.peg

19. Nucleoside-Diphosphate Kinase (ATP:dGDP), EC 2.7.4.6
   ATP + dGDP <-> ADP + dGTP  (cytosol)
   Genes: CGSSP4595_RS12605

20. Deoxyuridine Kinase (ATP:Deoxyuridine), EC 2.7.1.145, 2.7.1.21
   ATP + Deoxyuridine -> ADP + dUMP + H+  (cytosol)
   Genes: CGSSP4595_RS07710

21. Thymidylate Synthase, EC 2.1.1.45
   dUMP + 5,10-Methylenetetrahydrofolate -> 7,8-Dihydrofolate + dTMP  (cytosol)
   Genes: 497980.3.596_20.peg

22. DTMP Kinase, EC 2.7.4.12, 2.7.4.13, 2.7.4.9
   ATP + dTMP -> ADP + dTDP  (cytosol)
   Genes: CGSSP4595_RS07275

23. adenylate kinase (dTTP)
   AMP + dTTP <-> ADP + dTDP  (cytosol)
   Genes: 497980.3.205_17.peg

24. Nucleoside-Diphosphate Kinase (ATP:dTDP), EC 2.7.4.6
   ATP + dTDP <-> ADP + dTTP  (cytosol)
   Genes: CGSSP4595_RS12605

25. Deoxyuridine Phosphorylase, EC 2.4.2.1, 2.4.2.2, 2.4.2.3, 2.4.2.4
   Deoxyuridine + phosphate <-> 2-Deoxy-D-ribose 1-phosphate + uracil  (cytosol)
   Genes: (CGSSP4595_RS06810 or CGSSP4595_RS06790) or CGSSP4595_RS06840

26. Nucleoside-Diphosphate Kinase (ATP:GDP), EC 2.7.4.6
   ATP + GDP <-> ADP + GTP  (cytosol)
   Genes: CGSSP4595_RS12605

27. Nucleoside-Diphosphate Kinase (ATP:UDP), EC 2.7.4.6
   ATP + UDP <-> ADP + UTP  (cytosol)
   Genes: 497980.3.1948_16.peg

28. CTP Synthase (NH3), EC 6.3.4.2
   ATP + Ammonium + UTP -> ADP + CTP + 2 H+ + phosphate  (cytosol)
   Genes: CGSSP4595_RS05330

29. UTPcytidine 5-phosphotransferase, EC 2.7.1.48
   Cytidine + UTP -> CMP + H+ + UDP  (cytosol)
   Genes: CGSSP4595_RS08490

30. ribonucleoside-triphosphate reductase (UTP), EC 1.17.4.2
   Reduced thioredoxin + UTP -> dUTP + H2O + Oxidized thioredoxin  (cytosol)
   Genes: CGSSP4595_RS04080

31. adenylate kinase (dUTP)
   AMP + dUTP <-> ADP + dUDP  (cytosol)
   Genes: 497980.3.205_17.peg

32. Nucleoside-Diphosphate Kinase (ATP:dUDP), EC 2.7.4.6
   ATP + dUDP <-> ADP + dUTP  (cytosol)
   Genes: CGSSP4595_RS12605

33. Uridine triphosphate:AMP phosphotransferase, EC 2.7.4.10
   AMP + UTP <-> ADP + UDP  (cytosol)
   Genes: 497980.3.205_17.peg

34. guanosine-3,5-bis(diphosphate) 3-diphosphatase, EC 3.1.7.2
   H2O + Guanosine 3,5-bis(diphosphate) -> GDP + Diphosphate  (cytosol)
   Genes: CGSSP4595_RS09165

35. Purine-Nucleoside Phosphorylase (Adenosine), EC 2.4.2.1
   Adenosine + phosphate <-> Adenine + alpha-D-Ribose 1-phosphate  (cytosol)
   Genes: CGSSP4595_RS06790 or CGSSP4595_RS06810

36. Purine-Nucleoside Phosphorylase (Xanthosine), EC 2.4.2.-, 2.4.2.1
   phosphate + xanthosine <-> alpha-D-Ribose 1-phosphate + Xanthine  (cytosol)
   Genes: CGSSP4595_RS06790 or CGSSP4595_RS06810

37. Ribonucleoside-Diphosphate Reductase (ADP), EC 1.17.4.1
   ADP + Reduced thioredoxin -> dADP + H2O + Oxidized thioredoxin  (cytosol)
   Genes: CGSSP4595_RS08370 and CGSSP4595_RS08375 and CGSSP4595_RS03945

38. adenylate kinase (dATP)
   AMP + dATP <-> ADP + dADP  (cytosol)
   Genes: 497980.3.205_17.peg

39. guanylate kinase (GMPdATP), EC 2.7.4.8
   dATP + GMP <-> dADP + GDP  (cytosol)
   Genes: CGSSP4595_RS11470

40. Nucleoside-Diphosphate Kinase (ATP:dADP), EC 2.7.4.6
   ATP + dADP <-> ADP + dATP  (cytosol)
   Genes: CGSSP4595_RS12605

41. ATP:AMP Phosphotransferase Ec:2.7.4.11
   ATP + dAMP(2-) <-> ADP + dADP  (cytosol)
   Genes: CGSSP4595_RS04215

42. Ribonucleoside-Diphosphate Reductase (GDP), EC 1.17.4.1
   GDP + Reduced thioredoxin -> dGDP + H2O + Oxidized thioredoxin  (cytosol)
   Genes: CGSSP4595_RS08375 and CGSSP4595_RS08370 and CGSSP4595_RS03945

43. Ribonucleoside-Diphosphate Reductase (UDP), EC 1.17.4.1
   Reduced thioredoxin + UDP -> dUDP + H2O + Oxidized thioredoxin  (cytosol)
   Genes: CGSSP4595_RS03945 and CGSSP4595_RS08375 and CGSSP4595_RS08370

44. ribonucleoside-triphosphate reductase (ATP), EC 1.17.4.2
   ATP + Reduced thioredoxin -> dATP + H2O + Oxidized thioredoxin  (cytosol)
   Genes: CGSSP4595_RS04080

45. ribonucleoside-triphosphate reductase (GTP), EC 1.17.4.2
   GTP + Reduced thioredoxin -> dGTP + H2O + Oxidized thioredoxin  (cytosol)
   Genes: CGSSP4595_RS04080

46. Thymidine Kinase (ATP:Thymidine), EC 2.7.1.145, 2.7.1.21
   ATP + Thymidine -> ADP + dTMP + H+  (cytosol)
   Genes: CGSSP4595_RS07710

47. UMP Kinase, EC 2.7.4.14, 2.7.4.22, 2.7.4.4
   ATP + UMP <-> ADP + UDP  (cytosol)

48. Adenylosuccinate Synthase, EC 6.3.4.4
   L-aspartate + GTP + IMP -> N6-(1,2-Dicarboxyethyl)-AMP + GDP + 2 H+ + phosphate  (cytosol)
   Genes: 497980.3.4.peg

49. ITPcytidine 5-phosphotransferase, EC 2.7.4.14
   Cytidine + ITP(3-) -> CMP + H+ + IDP(3-)  (cytosol)
   Genes: CGSSP4595_RS10855

50. Nucleoside-Diphosphate Kinase (ATP:IDP), EC 2.7.4.6
   ATP + IDP(3-) <-> ADP + ITP(3-)  (cytosol)
   Genes: CGSSP4595_RS12605

51. Guanylate Kinase (GMP:ATP), EC 2.7.4.8
   ATP + GMP <-> ADP + GDP  (cytosol)
   Genes: CGSSP4595_RS11470

52. GMP Reductase, EC 1.7.1.7
   GMP + 2 H+ + NADPH -> IMP + NADP+ + Ammonium  (cytosol)
   Genes: 497980.3.1128.peg

53. IMP Dehydrogenase, EC 1.1.1.205
   H2O + IMP + NAD+ -> H+ + NADH + Xanthosine 5-phosphate  (cytosol)
   Genes: 497980.3.1388_21.peg

54. GMP Synthase, EC 6.3.5.2
   ATP + L-glutamine + H2O + Xanthosine 5-phosphate -> AMP + L-glutamate + GMP + 2 H+ + Diphosphate  (cytosol)
   Genes: 497980.3.2223_17.peg